A KEGG organism pathway
Organism: Pseudomonas sp. HN11 (Prokaryotes > Bacteria > other Gammaproteobacteria > Pseudomonas)
Genes are placed on KEGG's reference pathway by orthology. The organism may not use every step.
Only part of this genome's gene assignments is listed here.

Reaction sequence 1 (genes listed for only part of it)
1. Catechol => cis,cis-Muconate. Catechol + Oxygen <=> cis,cis-Muconate (R00817, EC 1.13.11.1). Catalysed by catechol 1,2-dioxygenase: catA (LVW35_24105).
2. cis,cis-Muconate => (S)-5-Oxo-2,5-dihydrofuran-2-acetate. Reaction R06989.
3. (S)-5-Oxo-2,5-dihydrofuran-2-acetate <=> 2-Oxo-2,3-dihydrofuran-5-acetate (R06990, EC 5.3.3.4). Catalysed by muconolactone D-isomerase: catC (LVW35_24110).
4. 2-Oxo-2,3-dihydrofuran-5-acetate => 3-Oxoadipate. 2-Oxo-2,3-dihydrofuran-5-acetate + H2O <=> 3-Oxoadipate (R02991, EC 3.1.1.24). Catalysed by 3-oxoadipate enol-lactonase: pcaD (LVW35_06635).

Further reactions
- 4-Methylcatechol => 3-Methyl-cis,cis-hexadienedioate. 4-Methylcatechol + Oxygen <=> 3-Methyl-cis,cis-hexadienedioate (R05299, EC 1.13.11.1). Catalysed by catechol 1,2-dioxygenase: catA.
- 3,4-Dihydroxybenzoate => 3-Carboxy-cis,cis-muconate. 3,4-Dihydroxybenzoate + Oxygen <=> 3-Carboxy-cis,cis-muconate (R01631, EC 1.13.11.3). Catalysed by protocatechuate 3,4-dioxygenase, alpha subunit: pcaG (LVW35_06620); protocatechuate 3,4-dioxygenase, beta subunit: pcaH (LVW35_06615).
- Phenol => 4-Hydroxybenzoate. 4-Hydroxybenzoate <=> Phenol + CO2 (R01238, EC 4.1.1.61). Catalysed by flavin prenyltransferase: ubiX (LVW35_25245).

This pathway is Degradation of aromatic compounds - Pseudomonas sp. HN11.
KEGG pathway pshn01220
Class: Pathway map
